Reactions with no subsystem in an organism or community that the file does not name
Subsystem of SsalmonicidaATCC50377 (maureencarey/paradigm), a genome-scale metabolic model of an organism or community that the file does not name. It holds 21 reactions and 2 genes.

1. F4H2O
   2 Coenzyme ferredoxin 420-2 (reduced) + O2 → 2 Coenzyme ferredoxin 420-2 (oxidized) + 2 H2O  (cytoplasm)
   Genes: SS50377_15013-t26_1-p1

2. NADH oxidase, EC 1.6.3.3, 1.6.3.1
   H+ + NADH + O2 → Hydrogen peroxide + NAD+  (cytoplasm)
   Genes: SS50377_15333-t26_1-p1 and SS50377_15333-t26_1-p1

3. protein aggregate reaction for biomass
   0.1364 L-Alanyl-tRNA(Ala) + 0.1349 L-Arginyl-tRNA(Arg) + 0.6245 L-Asparaginyl-tRNA(Asn) + 0.2994 L-Aspartyl-tRNA(Asp) + 0.0674 L-Cysteinyl-tRNA(Cys) + 0.1 N Formylmethionyl tRNA + 0.1353 L-Glutaminyl-tRNA(Gln) + 0.3505 L-Glutamyl-tRNA(Glu) + 0.1827 Glycyl-tRNA(Gly) + 0.1063 L-Histidyl-tRNA(His) + 0.3566 L-Isoleucyl-tRNA(Ile) + 0.3405 L-Leucyl-tRNA(Leu) + 0.5124 L-Lysine-tRNA (Lys) + 0.1019 L-Methionyl-tRNA (Met) + 0.1823 L-Phenylalanyl-tRNA(Phe) + 0.1085 L-Prolyl-tRNA(Pro) + 0.3055 L-Seryl-tRNA(Ser) + 0.2045 L-Threonyl-tRNA(Thr) + 0.02095 L-Tryptophanyl-tRNA(Trp) + 0.1379 L-Tyrosyl-tRNA(Tyr) + 0.203 L-Valyl-tRNA(Val) → protein  (cytoplasm)

4. dgl_prod2
   1 2 Diacyl sn glycerol didodecanoyl n C120 → diacyl - phosphatidylglycerol (total)  (cytoplasm)

5. lipid aggregate reaction for biomass
   diacyl - phosphatidylglycerol (total) → lipid  (cytoplasm)

6. dgl_prod8
   1 2 Diacyl sn glycerol dioctadec 11 enoyl n C181 → diacyl - phosphatidylglycerol (total)  (cytoplasm)

7. dgl_prod3
   1 2 Diacyl sn glycerol ditetradecanoyl n C140 → diacyl - phosphatidylglycerol (total)  (cytoplasm)

8. dgl_prod6
   1 2 Diacyl sn glycerol dihexadec 9 enoyl n C161 → diacyl - phosphatidylglycerol (total)  (cytoplasm)

9. dgl_prod7
   1 2 Diacyl sn glycerol dioctadecanoyl n C180 → diacyl - phosphatidylglycerol (total)  (cytoplasm)

10. dgl_prod4
   1 2 Diacyl sn glycerol ditetradec 7 enoyl n C141 → diacyl - phosphatidylglycerol (total)  (cytoplasm)

11. dgl_prod1
   diacylglycerols (total) → diacyl - phosphatidylglycerol (total)  (cytoplasm)

12. dgl_prod5
   1 2 Diacyl sn glycerol dihexadecanoyl n C160 → diacyl - phosphatidylglycerol (total)  (cytoplasm)

13. ethanolaminephosphotransferase
   CDPethanolamine + 0.01 diacylglycerols (total) ⇌ CMP + H+ + 0.01 Phosphatidylethanolamine  (cytoplasm)

14. lipid5
   Phosphatidylethanolamine ⇌ Phosphatidylethanolamine (didodecanoyl, n-C12:0) + Phosphatidylethanolamine (ditetradecanoyl, n-C14:0) + Phosphatidylethanolamine (ditetradec-7-enoyl, n-C14:1) + Phosphatidylethanolamine (dihexadecanoyl, n-C16:0) + Phosphatidylethanolamine (dihexadec-9enoyl, n-C16:1) + Phosphatidylethanolamine (dioctadecanoyl, n-C18:0) + Phosphatidylethanolamine (dioctadec-11-enoyl, n-C18:1)  (cytoplasm)

15. pe_prod4
   Phosphatidylethanolamine (dihexadecanoyl, n-C16:0) → Phosphatidylethanolamine (total)  (cytoplasm)

16. pe_prod5
   Phosphatidylethanolamine (dihexadec-9enoyl, n-C16:1) → Phosphatidylethanolamine (total)  (cytoplasm)

17. lipid1
   Rtotal c ⇌ Decanoate (n-C10:0) + Dodecanoate (n-C12:0) + Hexadecanoate (n-C16:0) + Hexadecenoate (n-C16:1) + Hexanoate (n-C6:0) + Octadecanoate (n-C18:0) + Octadecenoate (n-C18:1) + Octanoate (n-C8:0) + Tetradecanoate (n-C14:0) + Tetradecenoate (n-C14:1)  (cytoplasm)

18. lipid2
   Rtotalcoa c ⇌ Decanoyl-CoA (n-C10:0CoA) + Dodecanoyl-CoA (n-C12:0CoA) + Hexadecenoyl-CoA (n-C16:1CoA) + Hexanoyl-CoA (n-C6:0CoA) + Octanoyl-CoA (n-C8:0CoA) + Octadecenoyl-CoA (n-C18:1CoA) + Palmitoyl-CoA (n-C16:0CoA) + Stearoyl-CoA (n-C18:0CoA) + Tetradecanoyl-CoA (n-C14:0CoA) + Tetradecenoyl-CoA (n-C14:1CoA)  (cytoplasm)

19. 2_7_8_3, EC 2.7.8.3
   CDPcholine + ceramide + H+ → CMP + Sphingomyelin (generic)  (cytoplasm)

20. Cysteine lyase (nadph)
   L-Cysteine + H+ + NADPH → L-Alanine + Hydrogen sulfide + NADP+  (cytoplasm)

21. generic_biomass
   0.1364 L-Alanine + 0.1349 L-Arginine + 0.6245 L-Asparagine + 0.2994 L-Aspartate + 60.01 ATP + 0.0674 L-Cysteine + 0.1353 L-Glutamine + 0.3505 L-Glutamate + 0.1827 Glycine + 0.1063 L-Histidine + 0.3566 L-Isoleucine + 0.3405 L-Leucine + 0.5124 L-Lysine + 0.1019 L-Methionine + 0.1823 L-Phenylalanine + 0.1085 L-Proline + 0.3055 L-Serine + 0.2045 L-Threonine + 0.02095 L-Tryptophan + 0.1379 L-Tyrosine + 0.203 L-Valine → 59.81 ADP + biomass + 59.81 H+ + 59.806 Phosphate  (cytoplasm)